One subsystem of AGORA2 Helicobacter pylori N6, a genome-scale metabolic model of Helicobacter pylori N6, version 2.01: 14 reactions and 9 genes.
Reactions are grouped by the subsystem they have in other AGORA2 strains.

1. 1-deoxy-D-xylulose 5-phosphate synthase, EC 4.1.3.37
   Glyceraldehyde 3-phosphate + proton + Pyruvate → Carbon dioxide + 1-deoxy-D-xylulose 5-phosphate  (cytoplasm)
   Genes: 102616.3.13.peg
   MetaNetX MNXR55306

2. 1-deoxy-D-xylulose reductoisomerase, reversible, EC 1.1.1.267
   1-deoxy-D-xylulose 5-phosphate + proton + Nicotinamide adenine dinucleotide phosphate - reduced ⇌ 2-C-methyl-D-erythritol 4-phosphate + Nicotinamide adenine dinucleotide phosphate  (cytoplasm)
   Genes: HPN6_RS06120 or WP_000260723.1
   MetaNetX MNXR1818

3. 2-C-methyl-D-erythritol 4-phosphate cytidylyltransferase, EC 2.7.7.60
   2-C-methyl-D-erythritol 4-phosphate + CTP + proton → 4-(cytidine 5-diphospho)-2-C-methyl-D-erythritol + Diphosphate  (cytoplasm)
   Genes: HPN6_RS00465
   MetaNetX MNXR69431

4. 4-(cytidine 5-diphospho)-2-C-methyl-D-erythritol kinase, EC 2.7.1.148
   4-(cytidine 5-diphospho)-2-C-methyl-D-erythritol + ATP → 2-phospho-4-(cytidine 5-diphospho)-2-C-methyl-D-erythritol + ADP + proton  (cytoplasm)
   Genes: HPN6_RS03615
   MetaNetX MNXR1102

5. 2-C-methyl-D-erythritol 2,4-cyclodiphosphate synthase, EC 4.6.1.12
   2-phospho-4-(cytidine 5-diphospho)-2-C-methyl-D-erythritol → 2-C-methyl-D-erythritol 2,4-cyclodiphosphate + CMP  (cytoplasm)
   Genes: HPN6_RS00465
   MetaNetX MNXR3474

6. 2C-methyl-D-erythritol 2,4 cyclodiphosphate dehydratase, EC 1.17.7.1
   2-C-methyl-D-erythritol 2,4-cyclodiphosphate + Nicotinamide adenine dinucleotide - reduced → 1-hydroxy-2-methyl-2-(E)-butenyl 4-diphosphate + Water + Nicotinamide adenine dinucleotide  (cytoplasm)
   Genes: HPN6_RS02415
   MetaNetX MNXR55700

7. 1-hydroxy-2-methyl-2-(E)-butenyl 4-diphosphate reductase (dmpp), EC 1.17.1.2
   1-hydroxy-2-methyl-2-(E)-butenyl 4-diphosphate + proton + Nicotinamide adenine dinucleotide - reduced → Dimethylallyl diphosphate + Water + Nicotinamide adenine dinucleotide  (cytoplasm)
   Genes: HPN6_RS02740 or WP_000403580.1
   MetaNetX MNXR68731

8. 4-hydroxy-3-methylbut-2-enyl diphosphate reductase (NADP), reversible, EC 1.17.1.2
   1-hydroxy-2-methyl-2-(E)-butenyl 4-diphosphate + proton + Nicotinamide adenine dinucleotide phosphate - reduced ⇌ Dimethylallyl diphosphate + Water + Nicotinamide adenine dinucleotide phosphate  (cytoplasm)
   Genes: WP_000403580.1 or HPN6_RS02740
   MetaNetX MNXR71767

9. dimethylallyl-diphosphate:leachianone-G 2-dimethylallyltransferase
   Dimethylallyl diphosphate + Leachianone G ⇌ Diphosphate + Sophoraflavanone G  (cytoplasm)
   Genes: HPN6_RS00700

10. 1-hydroxy-2-methyl-2-(E)-butenyl 4-diphosphate reductase (ipdp), EC 1.17.1.2
   1-hydroxy-2-methyl-2-(E)-butenyl 4-diphosphate + proton + Nicotinamide adenine dinucleotide - reduced → Water + Isopentenyl diphosphate + Nicotinamide adenine dinucleotide  (cytoplasm)
   Genes: WP_000403580.1 or HPN6_RS02740
   MetaNetX MNXR55660

11. all-trans-Heptaprenyltransferase, EC 2.5.1.90
   all-trans-Heptaprenyl diphosphate + Isopentenyl diphosphate → all-trans-Octaprenyl diphosphate + Diphosphate  (cytoplasm)
   MetaNetX MNXR74518

12. trans-hexaprenyltranstransferase, EC 2.5.1.30
   all-trans-Hexaprenyl diphosphate + Isopentenyl diphosphate → all-trans-Heptaprenyl diphosphate + Diphosphate  (cytoplasm)
   MetaNetX MNXR69238

13. Hexaprenyl-pyrophosphate-synthase, EC 2.5.1.83
   Farnesyl diphosphate + 3 Isopentenyl diphosphate → all-trans-Hexaprenyl diphosphate + 3 Diphosphate  (cytoplasm)
   MetaNetX MNXR57406

14. isopentenyl-diphosphateNAD(P)+ oxidoreductase, EC 1.17.1.2
   1-hydroxy-2-methyl-2-(E)-butenyl 4-diphosphate + proton + Nicotinamide adenine dinucleotide phosphate - reduced → Water + Isopentenyl diphosphate + Nicotinamide adenine dinucleotide phosphate  (cytoplasm)
   Genes: WP_000403580.1 or HPN6_RS02740
   MetaNetX MNXR57060

Genes: HPN6_RS03615, HPN6_RS02740, WP_000403580.1, HPN6_RS06120, WP_000260723.1, 102616.3.13.peg, HPN6_RS00700, HPN6_RS02415, HPN6_RS00465

Subsystem: Terpenoid backbone biosynthesis